filtered-Reactions.tbl (DriesClose/Validation-PaRMMoSaHN): formaldehyde oxidation I
Organism: an organism or community that the file does not name
7 reactions and 3 genes.

1. D-glucose-6-phosphate aldose-ketose-isomerase, EC 5.3.1.9
   D-glucose-6-phosphate <=> D-fructose-6-phosphate  (cytosol)
   Genes: OCPOBL_16605 or OCPOBL_20340

2. beta-D-Glucose 6-phosphate ketol-isomerase, EC 5.3.1.9
   beta-D-Glucose 6-phosphate <=> D-fructose-6-phosphate  (cytosol)
   Genes: OCPOBL_16605 or OCPOBL_20340

3. D-glucose-6-phosphate:NADP+ 1-oxidoreductase, EC 1.1.1.49
   NADP + D-glucose-6-phosphate <=> H+ + NADPH + 6-phospho-D-glucono-1-5-lactone  (cytosol)
   Genes: OCPOBL_14445

4. beta-D-Glucose-6-phosphate:NADP+ 1-oxoreductase, EC 1.1.1.49
   NADP + beta-D-Glucose 6-phosphate <=> H+ + NADPH + 6-phospho-D-glucono-1-5-lactone  (cytosol)
   Genes: OCPOBL_14445

5. D-glucose-6-phosphate:NADP+ 1-oxidoreductase, EC 1.1.1.49
   NADP + 6-O-phosphonato-alpha-D-glucopyranose <=> H+ + NADPH + 6-phospho-D-glucono-1-5-lactone  (cytosol)
   Genes: OCPOBL_14445

6. alpha-D-Glucose 6-phosphate ketol-isomerase, EC 5.3.1.9
   D-glucose-6-phosphate <=> beta-D-Glucose 6-phosphate  (cytosol)
   Genes: OCPOBL_16605 or OCPOBL_20340

7. alpha-D-Glucose 6-phosphate ketol-isomerase, EC 5.3.1.9
   6-O-phosphonato-alpha-D-glucopyranose <=> 6-O-phosphonato-beta-D-fructofuranose  (cytosol)
   Genes: OCPOBL_16605 or OCPOBL_20340

Genes: OCPOBL_16605, OCPOBL_20340, OCPOBL_14445